AGORA 1.03 Bacteroides sp. D22: NAD metabolism
Organism: Bacteroides sp. D22
15 reactions and 12 genes.

1. L-aspartate oxidase (ASPO1), EC 1.4.3.16, 1.4.3.2
   L-aspartate(1-) + H2O + O2 => Hydrogen peroxide + Ammonium + Oxaloacetate  (cytosol)
   Genes: 585544.3.peg.3782

2. L-aspartate oxidase (ASPO5), EC 1.5.99
   L-aspartate(1-) + Fumarate => H+ + Iminoaspartate + Succinate  (cytosol)

3. quinolinate synthase (QULNS), EC 2.5.1.72
   Dihydroxyacetone phosphate + Iminoaspartate => 2 H2O + phosphate + quinolinate(2-)  (cytosol)
   Genes: 585544.3.peg.3734

4. Nicotinate-Nucleotide Diphosphorylase (Carboxylating) (NNDPR), EC 2.4.2.19
   2 H+ + 5-Phospho-alpha-D-ribose 1-diphosphate + quinolinate(2-) => CO2 + Nicotinate D-ribonucleotide + Diphosphate  (cytosol)
   Genes: 585544.3.peg.4888

5. Nicotinate-Nucleotide Adenylyltransferase (NNATr), EC 2.7.7.1, 2.7.7.18
   ATP + H+ + Nicotinate D-ribonucleotide => Deamino-NAD+ + Diphosphate  (cytosol)
   Genes: 585544.3.peg.34

6. NAD synthase (nh3) (NADS1), EC 6.3.1.5, 6.3.5.1
   ATP + Deamino-NAD+ + Ammonium => AMP + H+ + NAD+ + Diphosphate  (cytosol)
   Genes: 585544.3.peg.4220

7. NAD Synthase (Glutamine-Hydrolysing) (NADS2), EC 6.3.5.1
   ATP + Deamino-NAD+ + L-glutamine + H2O => AMP + L-glutamate(1-) + H+ + NAD+ + Diphosphate  (cytosol)
   Genes: 585544.3.peg.4220

8. Nicotinate D-Ribonucleotide Phosphohydrolase (NT5C), EC 3.1.3.-, 3.1.3.5
   H2O + Nicotinate D-ribonucleotide => Nicotinate D-ribonucleoside + phosphate  (cytosol)
   Genes: 585544.3.peg.1339 or (585544.3.peg.2776 and 585544.3.peg.2777)

9. nucleotide phosphatase (NP1_r), EC 2.4.2.1
   H+ + Nicotinate + alpha-D-Ribose 1-phosphate <=> Nicotinate D-ribonucleoside + phosphate  (cytosol)
   Genes: 585544.3.peg.2824 or 585544.3.peg.3140

10. L-aspartate oxidase (ASPO6), EC 1.4.3.16
   L-aspartate(1-) + O2 => Hydrogen peroxide + H+ + Iminoaspartate  (cytosol)
   Genes: 585544.3.peg.3782

11. L-aspartate oxidase (ASPO7)
   L-aspartate(1-) + FMN => Reduced FMN + H+ + Iminoaspartate  (cytosol)
   Genes: 585544.3.peg.3782

12. NAD Kinase (NADK), EC 2.7.1.23
   ATP + NAD+ => ADP + H+ + NADP+  (cytosol)
   Genes: 585544.3.peg.654

13. NAD kinase (dTTP) (NADK2), EC 2.7.1.23
   dTTP + NAD+ => dTDP + H+ + NADP+  (cytosol)
   Genes: 585544.3.peg.654

14. NAPRTase (NAPRT), EC 2.4.2.11
   H+ + Nicotinate + 5-Phospho-alpha-D-ribose 1-diphosphate => Nicotinate D-ribonucleotide + Diphosphate  (cytosol)
   Genes: 585544.3.peg.10

15. Purine-Nucleoside Phosphorylase (PNP), EC 2.4.2, 2.4.2.1
   phosphate + N-Ribosylnicotinamide <=> H+ + Nicotinamide + alpha-D-Ribose 1-phosphate  (cytosol)
   Genes: 585544.3.peg.2824 or 585544.3.peg.3140

Genes: 585544.3.peg.3782, 585544.3.peg.654, 585544.3.peg.4220, 585544.3.peg.10, 585544.3.peg.34, 585544.3.peg.4888, 585544.3.peg.2824, 585544.3.peg.3140, 585544.3.peg.1339, 585544.3.peg.2776, 585544.3.peg.2777, 585544.3.peg.3734